blankName (saracardoso/Metabolic_Models): Cholesterol biosynthesis 1 (Bloch pathway)
Organism: Homo sapiens
27 reactions and 21 genes.

reaction | equation | compartment | EC | gene rule | PMID
MAR01440 | 2 H+ + HMG-CoA + 2 NADPH => (R)-mevalonate + CoA + 2 NADP+ | cytosol | 1.1.1.34 | HMGCR | 10698924, 11108725, 12454262, 3745272, 3883347
MAR01445 | (R)-mevalonate + ATP => (R)-5-phosphomevalonate + ADP + H+ | cytosol | 2.7.1.36 | MVK | 1377680, 14730012, 11108725, 11111075, 12121718, 14730012, 17180682, 7904598
MAR01448 | (R)-5-diphosphomevalonate + ADP <=> (R)-5-phosphomevalonate + ATP | cytosol | 2.7.4.2 | PMVK | 16519518, 14729858, 10191291, 11108725, 12121718, 14729858, 17180682, 8663599
MAR01454 | isopentenyl-pPP => dimethylallyl-PP | cytosol | 5.3.3.2 | IDI1 or IDI2 | 8806705, 11108725, 12121718, 17180682, 8806705 Closed in the default model.
MAR01465 | PPi + presqualene-PP <=> 2 farnesyl-PP | cytosol | 2.5.1.21 | FDFT1 | 10896663, 11108725, 1527001, 17180682, 7864626, 8509416
MAR01467 | H+ + NADPH + presqualene-PP => NADP+ + PPi + squalene | cytosol | 2.5.1.21 | FDFT1 | 10896663, 10449533, 1527001, 7864626, 8509416
MAR01470 | H+ + NADPH + O2 + squalene => H2O + NADP+ + squalene 2,3-oxide | cytosol | 1.14.13.132 | SQLE | 10666321, 10484604, 10666321, 11108725, 7946524, 8993542
MAR01473 | squalene 2,3-oxide => lanosterol | cytosol | 5.4.99.7 | LSS | 8593458, 5918048, 10484604, 11108725, 7639730, 7946524, 8993542
MAR01477 | H+ + lanosterol + NADPH + O2 => 4,4-dimethyl-14alpha-hydroxymethyl-5alpha-cholesta-8,24-dien-3beta-ol + H2O + NADP+ | cytosol | 1.14.13.70 | CYP51A1 | - Closed in the default model.
MAR01478 | 4,4-dimethyl-14alpha-hydroxymethyl-5alpha-cholesta-8,24-dien-3beta-ol + H+ + NADPH + O2 => 4,4-dimethyl-14alpha-formyl-5alpha-cholesta-8,24-dien-3beta-ol + 2 H2O + NADP+ | cytosol | 1.14.13.70 | CYP51A1 | - Closed in the default model.
MAR01479 | 4,4-dimethyl-14alpha-formyl-5alpha-cholesta-8,24-dien-3beta-ol + NADPH + O2 => 4,4-dimethyl-5alpha-cholesta-8,14,24-trien-3beta-ol + formate + H2O + NADP+ | cytosol | 1.14.13.70 | CYP51A1 | 11111101 Closed in the default model.
MAR01484 | 4,4-dimethyl-5alpha-cholesta-8,14,24-trien-3beta-ol + H+ + NADPH => 14-demethyllanosterol + NADP+ | cytosol | 1.3.1.70 | LBR or TM7SF2 | 16784888, 11969204, 7946524
MAR01490 | 14-demethyllanosterol + H+ + NADPH + O2 => 4alpha-hydroxymethyl-4beta-methyl-5alpha-cholesta-8,24-dien-3beta-ol + H2O + NADP+ | cytosol | 1.14.13.72 | MSMO1 or FAXDC2 | -
MAR01493 | 4alpha-hydroxymethyl-4beta-methyl-5alpha-cholesta-8,24-dien-3beta-ol + H+ + NADPH + O2 => 4alpha-formyl-4beta-methyl-5alpha-cholesta-8,24-dien-3beta-ol + 2 H2O + NADP+ | cytosol | 1.14.13.72 | MSMO1 or FAXDC2 | -
MAR01494 | 4alpha-formyl-4beta-methyl-5alpha-cholesta-8,24-dien-3beta-ol + H+ + NADPH + O2 => 4alpha-carboxy-4beta-methyl-5alpha-cholesta-8,24-dien-3beta-ol + H2O + NADP+ | cytosol | 1.14.13.72 | MSMO1 or FAXDC2 | -
MAR01495 | 4alpha-carboxy-4beta-methyl-5alpha-cholesta-8,24-dien-3beta-ol + NADP+ => 3-keto-4-methylzymosterol + CO2 + H+ + NADPH | cytosol | 1.1.1.170 | NSDHL or MAGEA2B or MAGEA2 | 10369263, 11969204, 12837764, 14506130, 7946524
MAR01500 | 3-keto-4-methylzymosterol + 3 H+ + NADP+ <=> 4alpha-methylzymosterol + NADPH | cytosol | 1.1.1.270 | HSD17B7 | 11969204, 10544267, 12732193, 12829805
MAR01502 | 4alpha-methylzymosterol + H+ + NADPH + O2 => 4alpha-hydroxymethyl-5alpha-cholesta-8,24-dien-3beta-ol + H2O + NADP+ | cytosol | 1.14.13.72 | MSMO1 or FAXDC2 | -
MAR01503 | 4alpha-hydroxymethyl-5alpha-cholesta-8,24-dien-3beta-ol + H+ + NADPH + O2 => 4alpha-formyl-5alpha-cholesta-8,24-dien-3beta-ol + 2 H2O + NADP+ | cytosol | 1.14.13.72 | MSMO1 or FAXDC2 | -
MAR01504 | 4alpha-formyl-5alpha-cholesta-8,24-dien-3beta-ol + H+ + NADPH + O2 => 4alpha-carboxy-5alpha-cholesta-8,24-dien-3beta-ol + H2O + NADP+ | cytosol | 1.14.13.72 | MSMO1 or FAXDC2 | -
MAR01505 | 4alpha-carboxy-5alpha-cholesta-8,24-dien-3beta-ol + NADP+ => 5alpha-cholesta-8,24-dien-3-one + CO2 + H+ + NADPH | cytosol | 1.1.1.170 | NSDHL | 14506130
MAR01509 | 5alpha-cholesta-8,24-dien-3-one + H+ + NADPH => NADP+ + zymosterol | cytosol | 1.1.1.270 | HSD17B7 | 11969204
MAR01512 | zymosterol => 5alpha-cholesta-7,24-dien-3beta-ol | cytosol | 5.3.3.5 | EBP | 10391218, 10391219, 12133002, 2422166, 7946524
MAR01516 | 5alpha-cholesta-7,24-dien-3beta-ol + H+ + NADPH + O2 => 7-dehydrodesmosterol + 2 H2O + NADP+ | cytosol | 1.14.21.6 | SC5D | 12189593, 12812989, 11969204
MAR01519 | 7-dehydrodesmosterol + H+ + NADPH => desmosterol + NADP+ | cytosol | 1.3.1.21 | DHCR7 | 9465114, 15670717, 9465114, 11111101
MAR01526 | desmosterol + H+ + NADPH => cholesterol + NADP+ | cytosol | 1.3.1.72 | DHCR24 | 11519011, 15670717, 7946524, 9465114 Closed in the default model.
MAR01496 | 4alpha-carboxy-4beta-methyl-5alpha-cholesta-8,24-dien-3beta-ol + NAD+ => 3-keto-4-methylzymosterol + CO2 + H+ + NADH | cytosol | 1.1.1.170 | NSDHL | 14506130, 10369263, 11969204, 12837764, 14506130, 7946524

Genes: HMGCR, MVK, PMVK, IDI1, IDI2, FDFT1, SQLE, LSS, CYP51A1, LBR, TM7SF2, MSMO1, FAXDC2, NSDHL, MAGEA2B, MAGEA2, HSD17B7, EBP, SC5D, DHCR7, DHCR24